# Microbial metabolism in diverse environments - Methylorubrum extorquens CM4 (part 2 of 2)
KEGG pathway mch01120
Organism: Methylorubrum extorquens CM4 (Prokaryotes > Bacteria > Alphaproteobacteria > Methylorubrum)
Projected from a reference pathway through KEGG orthologs, so not all of it need apply to this organism.

[Further reactions]
* Succinate semialdehyde <=> Succinate. Succinate semialdehyde + NADP+ + H2O <=> Succinate + NADPH + H+ (R00714, EC 1.2.1.16, 1.2.1.79). Catalysed by succinate-semialdehyde dehydrogenase / glutarate-semialdehyde dehydrogenase: Mchl_4576.
* (S)-3-Hydroxybutanoyl-CoA <=> Acetoacetyl-CoA. (S)-3-Hydroxybutanoyl-CoA + NADP+ <=> Acetoacetyl-CoA + NADPH + H+ (R01976, EC 1.1.1.157). Catalysed by 3-hydroxybutyryl-CoA dehydrogenase: Mchl_1824.
* L-Glutamate <=> L-Glutamine. 2 L-Glutamate + NADP+ <=> L-Glutamine + 2-Oxoglutarate + NADPH + H+ (R00114, EC 1.4.1.13). Catalysed by glutamate synthase (NADPH) large chain: Mchl_3590; glutamate synthase (NADPH) small chain: Mchl_3591.
* 2-Oxoglutarate <=> Succinyl-CoA. 2-Oxoglutarate + CoA + NAD+ <=> Succinyl-CoA + CO2 + NADH + H+ (R08549, EC 1.2.1.105). Catalysed by 2-oxoglutarate dehydrogenase E1 component: Mchl_1928; dihydrolipoyl dehydrogenase: Mchl_1930, Mchl_3018, Mchl_4448; 2-oxoglutarate dehydrogenase E2 component (dihydrolipoamide succinyltransferase): Mchl_1929.
* 4-Aminobutanoate <=> Succinate semialdehyde. 4-Aminobutanoate + Pyruvate <=> Succinate semialdehyde + L-Alanine (R10178, EC 2.6.1.96). Catalysed by 4-aminobutyrate---pyruvate transaminase: Mchl_3134.
* L-Glutamate <=> L-Glutamyl-tRNA(Glu). tRNA(Glu) + L-Glutamate + ATP <=> L-Glutamyl-tRNA(Glu) + Diphosphate + AMP (R05578, EC 6.1.1.17). Catalysed by glutamyl-tRNA synthetase: Mchl_5146, Mchl_5220.
* 5-Aminolevulinate <=> Porphobilinogen. 2 5-Aminolevulinate <=> Porphobilinogen + 2 H2O (R00036, EC 4.2.1.24). Catalysed by porphobilinogen synthase: Mchl_4608.
* Porphobilinogen <=> Hydroxymethylbilane. 4 Porphobilinogen + H2O <=> Hydroxymethylbilane + 4 Ammonia (R00084, EC 2.5.1.61). Catalysed by hydroxymethylbilane synthase: Mchl_5316.
* Hydroxymethylbilane <=> Uroporphyrinogen III. Hydroxymethylbilane <=> Uroporphyrinogen III + H2O (R03165, EC 4.2.1.75). Catalysed by uroporphyrinogen-III synthase: Mchl_0747.
* Uroporphyrinogen III <=> Precorrin 2. 2 S-Adenosyl-L-methionine + Uroporphyrinogen III <=> 2 S-Adenosyl-L-homocysteine + Precorrin 2 (R03194, EC 2.1.1.107). Catalysed by uroporphyrin-III C-methyltransferase / precorrin-2 dehydrogenase / sirohydrochlorin ferrochelatase: Mchl_3547; uroporphyrin-III C-methyltransferase: Mchl_5731.
* Precorrin 2 <=> Sirohydrochlorin. Precorrin 2 + NAD+ <=> Sirohydrochlorin + NADH + H+ (R03947, EC 1.3.1.76). Catalysed by uroporphyrin-III C-methyltransferase / precorrin-2 dehydrogenase / sirohydrochlorin ferrochelatase: Mchl_3547.
* 3-Phospho-D-glycerate <=> 3-Phosphonooxypyruvate. 3-Phospho-D-glycerate + NAD+ <=> 3-Phosphonooxypyruvate + NADH + H+ (R01513, EC 1.1.1.95). Catalysed by D-3-phosphoglycerate dehydrogenase / 2-oxoglutarate reductase: Mchl_0157, Mchl_0672.
* D-Fructose 6-phosphate <=> D-Erythrose 4-phosphate. D-Fructose 6-phosphate + Orthophosphate <=> Acetyl phosphate + D-Erythrose 4-phosphate + H2O (R00761, EC 4.1.2.22). Catalysed by xylulose-5-phosphate/fructose-6-phosphate phosphoketolase: Mchl_0502, Mchl_1283.
* D-Ribose 5-phosphate <=> 5-Phospho-alpha-D-ribose 1-diphosphate. ATP + D-Ribose 5-phosphate <=> AMP + 5-Phospho-alpha-D-ribose 1-diphosphate (R01049, EC 2.7.6.1). Catalysed by ribose-phosphate pyrophosphokinase: Mchl_4185.
* D-Lysine <=> 6-Amino-2-oxohexanoate. D-Lysine + 2-Oxo acid <=> 6-Amino-2-oxohexanoate + D-Amino acid (R02851, EC 2.6.1.21). Catalysed by D-alanine transaminase: Mchl_0960.
* L-Serine <=> O-Acetyl-L-serine. L-Serine + Acetyl-CoA <=> O-Acetyl-L-serine + CoA (R00586, EC 2.3.1.30). Catalysed by serine O-acetyltransferase: Mchl_1336, Mchl_2387.
* Hydrogen sulfide + O-Acetyl-L-serine <=> Acetate + L-Cysteine. O-Acetyl-L-serine + Hydrogen sulfide <=> L-Cysteine + Acetate (R00897, EC 2.5.1.47). Catalysed by cysteine synthase: Mchl_0204, Mchl_0937, Mchl_1666.
* L-Serine <=> 5,10-Methylenetetrahydromethanopterin. L-Serine + 5,6,7,8-Tetrahydromethanopterin <=> 5,10-Methylenetetrahydromethanopterin + Glycine + H2O (R09099, EC 2.1.2.1). Catalysed by glycine hydroxymethyltransferase: Mchl_3495.
* 5,10-Methylenetetrahydromethanopterin <=> 5,10-Methenyltetrahydromethanopterin. 5,10-Methylenetetrahydromethanopterin + NADP+ <=> 5,10-Methenyltetrahydromethanopterin + NADPH (R08059, EC 1.5.1.-). Catalysed by methylenetetrahydrofolate/methylenetetrahydromethanopterin dehydrogenase (NADP+): Mchl_2133; methylene-tetrahydromethanopterin dehydrogenase: Mchl_2164.
* 2-Phospho-D-glycerate <=> 3-Phospho-D-glycerate (R01518, EC 5.4.2.11). Catalysed by 2,3-bisphosphoglycerate-dependent phosphoglycerate mutase: Mchl_1520, Mchl_2729; 2,3-bisphosphoglycerate-dependent phosphoglycerate mutase: Mchl_5585.
* alpha-D-Glucose 6-phosphate <=> beta-D-Fructose 6-phosphate (R02740, EC 5.3.1.9). Catalysed by transaldolase / glucose-6-phosphate isomerase: Mchl_4965.
* 4-Maleylacetoacetate <=> 4-Fumarylacetoacetate (R03181, EC 5.2.1.2). Catalysed by maleylacetoacetate isomerase: Mchl_2865.
* 3-Fumarylpyruvate <=> Fumarate + Pyruvate. 3-Fumarylpyruvate + H2O <=> Fumarate + Pyruvate (R01085, EC 3.7.1.20). Catalysed by fumarylpyruvate hydrolase: Mchl_3783.
* Formate <=> CO2. Formate + NAD+ <=> H+ + CO2 + NADH (R00519, EC 1.17.1.9). Catalysed by formate dehydrogenase major subunit: Mchl_0421, Mchl_4869, Mchl_5043; formate dehydrogenase iron-sulfur subunit: Mchl_0422, Mchl_4868; formate dehydrogenase subunit delta: Mchl_4870; formate dehydrogenase subunit gamma: Mchl_0423, Mchl_4867; formate dehydrogenase beta subunit: Mchl_5042.
* 2,3-Dihydroxytoluene <=> 2-Hydroxy-6-keto-2,4-heptadienoate. 2,3-Dihydroxytoluene + Oxygen <=> 2-Hydroxy-6-keto-2,4-heptadienoate (R04089, EC 1.13.11.2). Catalysed by catechol 2,3-dioxygenase: Mchl_4428.
* Formylmethanofuran <=> Formate. Formylmethanofuran + H2O <=> Formate + Methanofuran (R08060, EC 1.2.7.12). Catalysed by formylmethanofuran dehydrogenase subunit A: Mchl_2161; formylmethanofuran dehydrogenase subunit B: Mchl_2162; formylmethanofuran dehydrogenase subunit C: Mchl_2159.
* Links Coenzyme M + 5-Methyl-H4SPT and 2-(Methylthio)ethanesulfonate + Tetrahydrosarcinapterin. 5-Methyl-H4SPT + Coenzyme M + 2 Sodium cation(side 1) <=> Tetrahydrosarcinapterin + 2-(Methylthio)ethanesulfonate + 2 Sodium cation(side 2) (R12291, EC 7.2.1.4). Catalysed by tetrahydromethanopterin S-methyltransferase subunit H: Mchl_5727.
* Methylamine <=> Formaldehyde. Methylamine + H2O + 2 Amicyanin <=> Formaldehyde + Ammonia + 2 Reduced amicyanin + 2 H+ (R00606, EC 1.4.9.1). Catalysed by methylamine dehydrogenase light chain: Mchl_0562; methylamine dehydrogenase heavy chain: Mchl_0565.
* Formaldehyde <=> 5,10-Methylenetetrahydromethanopterin. 5,6,7,8-Tetrahydromethanopterin + Formaldehyde <=> 5,10-Methylenetetrahydromethanopterin + H2O (R08058, EC 4.2.1.147). Catalysed by 5,6,7,8-tetrahydromethanopterin hydro-lyase: Mchl_1725, Mchl_2169, Mchl_3465.
* Methylamine <=> N-Methyl-L-glutamate. Methylamine + L-Glutamate <=> Ammonia + N-Methyl-L-glutamate (R01586, EC 2.1.1.21). Catalysed by methylamine---glutamate N-methyltransferase subunit A: Mchl_1938; methylamine---glutamate N-methyltransferase subunit B: Mchl_1939; methylamine---glutamate N-methyltransferase subunit C: Mchl_1940.
* N-Methyl-L-glutamate <=> Formaldehyde. N-Methyl-L-glutamate + Acceptor + H2O <=> L-Glutamate + Formaldehyde + Reduced acceptor (R00609, EC 1.5.99.5). Catalysed by methylglutamate dehydrogenase subunit A: Mchl_1936; methylglutamate dehydrogenase subunit B: Mchl_1935; methylglutamate dehydrogenase subunit C: Mchl_1934; methylglutamate dehydrogenase subunit D: Mchl_1933.
* D-Gluconic acid <=> 6-Phospho-D-gluconate. ATP + D-Gluconic acid <=> ADP + 6-Phospho-D-gluconate (R01737, EC 2.7.1.12). Catalysed by gluconokinase: Mchl_3771.
* L-Aspartate 4-semialdehyde <=> (2S,4S)-4-Hydroxy-2,3,4,5-tetrahydrodipicolinate. L-Aspartate 4-semialdehyde + Pyruvate <=> (2S,4S)-4-Hydroxy-2,3,4,5-tetrahydrodipicolinate + H2O (R10147, EC 4.3.3.7). Catalysed by 4-hydroxy-tetrahydrodipicolinate synthase: Mchl_0707, Mchl_3515.
* 3-Hydroxypimeloyl-CoA <=> 3-Oxopimeloyl-CoA. 3-Hydroxypimeloyl-CoA + NAD+ <=> 3-Oxopimeloyl-CoA + NADH + H+ (R05305, EC 1.1.1.35). Catalysed by 3-hydroxyacyl-CoA dehydrogenase / enoyl-CoA hydratase / 3-hydroxybutyryl-CoA epimerase: Mchl_3565.
* Xanthine <=> Urate. Xanthine + NAD+ + H2O <=> Urate + NADH + H+ (R02103, EC 1.17.1.4). Catalysed by xanthine dehydrogenase YagR molybdenum-binding subunit: Mchl_0797, Mchl_1145, Mchl_3042, Mchl_3960; xanthine dehydrogenase YagS FAD-binding subunit: Mchl_0796, Mchl_1144, Mchl_3041, Mchl_3959; xanthine dehydrogenase YagT iron-sulfur-binding subunit: Mchl_0795, Mchl_1143, Mchl_3040, Mchl_3958.
* 5-Hydroxyisourate <=> 5-Hydroxy-2-oxo-4-ureido-2,5-dihydro-1H-imidazole-5-carboxylate. 5-Hydroxyisourate + H2O <=> 5-Hydroxy-2-oxo-4-ureido-2,5-dihydro-1H-imidazole-5-carboxylate (R06601, EC 3.5.2.17). Catalysed by 5-hydroxyisourate hydrolase: Mchl_2064.
* (S)-Allantoin <=> Allantoate. (S)-Allantoin + H2O <=> Allantoate (R02425, EC 3.5.2.5). Catalysed by allantoinase: Mchl_2063.
* Urea <=> HCO3- + Ammonia. Urea + 2 H2O <=> HCO3- + 2 Ammonia (R13420, EC 3.5.1.5). Catalysed by urease subunit alpha: Mchl_1357, Mchl_1469, Mchl_3242; urease subunit beta: Mchl_1470; urease subunit gamma: Mchl_1471; urease subunit gamma/beta: Mchl_1356, Mchl_3244.
* Ammonia <=> L-Glutamine. ATP + L-Glutamate + Ammonia <=> ADP + Orthophosphate + L-Glutamine (R00253, EC 6.3.1.2). Catalysed by glutamine synthetase: Mchl_2653, Mchl_2654, Mchl_4021.
* (S)-Ureidoglycine <=> (S)-Ureidoglycolate. (S)-Ureidoglycine + H2O <=> (S)-Ureidoglycolate + Ammonia (R05554, EC 3.5.3.26). Catalysed by (S)-ureidoglycine aminohydrolase: Mchl_2060.
* Acrylic acid <=> Acrylamide. Acrylic acid + Ammonia <=> Acrylamide + H2O (R05551, EC 3.5.1.4). Catalysed by amidase: Mchl_1564, Mchl_3681.
* 3'-Phosphoadenylyl sulfate <=> Adenylyl sulfate. 3'-Phosphoadenylyl sulfate + H2O <=> Adenylyl sulfate + Orthophosphate (R00508, EC 3.1.3.7). Catalysed by 3'(2'), 5'-bisphosphate nucleotidase: Mchl_1807.
* Sulfite <=> Sulfate. Sulfite + H2O + 2 Ferricytochrome c <=> Sulfate + 2 Ferrocytochrome c + 2 H+ (R00528, EC 1.8.2.1). Catalysed by sulfite dehydrogenase (cytochrome) subunit B: Mchl_5387; sulfite dehydrogenase (cytochrome) subunit A: Mchl_5388.
* Sulfite <=> Sulfate. Sulfite + Oxygen + H2O <=> Sulfate + Hydrogen peroxide (R00533, EC 1.8.3.1). Catalysed by sulfite oxidase: Mchl_4218.
* O-Succinyl-L-homoserine + Hydrogen sulfide <=> L-Homocysteine + Succinate (R01288, EC 2.5.1.48). Catalysed by cystathionine gamma-synthase: Mchl_3084.
* Hydrogen sulfide <=> Polysulfide. n Hydrogen sulfide + n Quinone <=> Polysulfide + n Hydroquinone (R10152, EC 1.8.5.4). Catalysed by sulfide:quinone oxidoreductase: Mchl_4148.
* Thiosulfate <=> Sulfite. Thiosulfate + Cyanide ion <=> Sulfite + Thiocyanate (R01931, EC 2.8.1.1). Catalysed by thiosulfate/3-mercaptopyruvate sulfurtransferase: Mchl_2791.
* D-Glucose 1-phosphate <=> UDP-glucose. UTP + D-Glucose 1-phosphate <=> Diphosphate + UDP-glucose (R00289, EC 2.7.7.9). Catalysed by UTP--glucose-1-phosphate uridylyltransferase: Mchl_3598.
* UDP-glucose <=> UDP-glucuronate. UDP-glucose + H2O + 2 NAD+ <=> UDP-glucuronate + 2 NADH + 2 H+ (R00286, EC 1.1.1.22). Catalysed by UDPglucose 6-dehydrogenase: Mchl_2224, Mchl_3252.
* O-Phospho-L-serine <=> L-Serine. O-Phospho-L-serine + H2O <=> L-Serine + Orthophosphate (R00582, EC 3.1.3.3). Catalysed by phosphoserine phosphatase: Mchl_2882.
* (R)-Lactate <=> Pyruvate. (R)-Lactate + NAD+ <=> Pyruvate + NADH + H+ (R00704, EC 1.1.1.28). Catalysed by D-lactate dehydrogenase: Mchl_1278, Mchl_4751.
* Ethanol <=> Acetaldehyde. Ethanol + NADP+ <=> Acetaldehyde + NADPH + H+ (R00746, EC 1.1.1.2). Catalysed by alcohol dehydrogenase (NADP+): Mchl_5513.
* D-Fructose 1-phosphate <=> Glycerone phosphate. D-Fructose 1-phosphate <=> Glycerone phosphate + D-Glyceraldehyde (R02568, EC 4.1.2.13). Catalysed by fructose-bisphosphate aldolase, class II: Mchl_2646.
* alpha-D-Glucose <=> beta-D-Glucose (R01602, EC 5.1.3.3). Catalysed by aldose 1-epimerase: Mchl_3099.
* D-Glucono-1,5-lactone <=> D-Gluconic acid. D-Glucono-1,5-lactone + H2O <=> D-Gluconic acid (R01519, EC 3.1.1.17). Catalysed by gluconolactonase: Mchl_0623.
* beta-D-Glucose <=> beta-D-Glucose 6-phosphate. ATP + beta-D-Glucose <=> ADP + beta-D-Glucose 6-phosphate (R01600, EC 2.7.1.2). Catalysed by glucokinase: Mchl_4862.
* alpha-D-Glucose <=> alpha-D-Glucose 6-phosphate. ATP + alpha-D-Glucose <=> ADP + alpha-D-Glucose 6-phosphate (R01786, EC 2.7.1.2). Catalysed by glucokinase: Mchl_4862.
* D-Glucose 1-phosphate <=> alpha-D-Glucose 6-phosphate (R00959, EC 5.4.2.2). Catalysed by phosphoglucomutase: Mchl_3113; phosphomannomutase / phosphoglucomutase: Mchl_4493.
* myo-Inositol <=> 2,4,6/3,5-Pentahydroxycyclohexanone. myo-Inositol + NAD+ <=> 2,4,6/3,5-Pentahydroxycyclohexanone + NADH + H+ (R01183, EC 1.1.1.18). Catalysed by myo-inositol 2-dehydrogenase / D-chiro-inositol 1-dehydrogenase: Mchl_3978.
* Benzoyl phosphate <=> Benzoate. Benzoyl phosphate + H2O <=> Benzoate + Orthophosphate (R01421, EC 3.6.1.7). Catalysed by acylphosphatase: Mchl_3223.
* Pyridoxine <=> Pyridoxal. Pyridoxine + NADP+ <=> Pyridoxal + NADPH + H+ (R01708, EC 1.1.1.65). Catalysed by pyridoxine 4-dehydrogenase: Mchl_0218, Mchl_5154.
* Pyridoxamine <=> Pyridoxal. Pyridoxamine + H2O + Oxygen <=> Pyridoxal + Ammonia + Hydrogen peroxide (R01710, EC 1.4.3.5). Catalysed by pyridoxamine 5'-phosphate oxidase: Mchl_4624, Mchl_4664.
* Pyridoxine <=> Pyridoxal. Pyridoxine + Oxygen <=> Pyridoxal + Hydrogen peroxide (R01711, EC 1.4.3.5). Catalysed by pyridoxamine 5'-phosphate oxidase: Mchl_4624, Mchl_4664.
* L-Homoserine <=> O-Phospho-L-homoserine. ATP + L-Homoserine <=> ADP + O-Phospho-L-homoserine (R01771, EC 2.7.1.39). Catalysed by homoserine kinase type II: Mchl_2817.
* O-Phospho-L-homoserine <=> L-Threonine. O-Phospho-L-homoserine + H2O <=> L-Threonine + Orthophosphate (R01466, EC 4.2.3.1). Catalysed by threonine synthase: Mchl_3578.
* L-Threonine <=> Glycine. L-Threonine <=> Glycine + Acetaldehyde (R00751, EC 4.1.2.48). Catalysed by threonine aldolase: Mchl_3442, Mchl_5114.
* L-Homoserine <=> L-Aspartate 4-semialdehyde. L-Homoserine + NAD+ <=> L-Aspartate 4-semialdehyde + NADH + H+ (R01773, EC 1.1.1.3). Catalysed by homoserine dehydrogenase: Mchl_2243.
* L-Homoserine <=> L-Aspartate 4-semialdehyde. L-Homoserine + NADP+ <=> L-Aspartate 4-semialdehyde + NADPH + H+ (R01775, EC 1.1.1.3). Catalysed by homoserine dehydrogenase: Mchl_2243.
* L-Homoserine <=> O-Succinyl-L-homoserine. Succinyl-CoA + L-Homoserine <=> CoA + O-Succinyl-L-homoserine (R01777, EC 2.3.1.46). Catalysed by homoserine O-acetyltransferase/O-succinyltransferase: Mchl_2096, Mchl_3685, Mchl_4434; homoserine O-succinyltransferase/O-acetyltransferase: Mchl_5066.
* Pectate <=> 4-(4-Deoxy-alpha-D-gluc-4-enuronosyl)-D-galacturonate. Pectate <=> 4-(4-Deoxy-alpha-D-gluc-4-enuronosyl)-D-galacturonate + Pectate (R02361, EC 4.2.2.2). Catalysed by pectate lyase: Mchl_4494.
* 2,4-Diketo-3-deoxy-L-fuconate <=> (S)-Lactate. 2,4-Diketo-3-deoxy-L-fuconate + H2O <=> (S)-Lactate + Pyruvate (R10691, EC 3.7.1.26). Catalysed by 2,4-didehydro-3-deoxy-L-rhamnonate hydrolase: Mchl_4377.
* (4R,7R)-4-Isopropenyl-7-methyl-2-oxo-oxepanone <=> (3R)-6-Hydroxy-3-isopropenyl-heptanoate. (4R,7R)-4-Isopropenyl-7-methyl-2-oxo-oxepanone + H2O <=> (3R)-6-Hydroxy-3-isopropenyl-heptanoate (R06390, EC 3.1.1.83). Catalysed by epsilon-lactone hydrolase: Mchl_1529, Mchl_4547.
* epsilon-Caprolactone <=> 6-Hydroxyhexanoic acid. epsilon-Caprolactone + H2O <=> 6-Hydroxyhexanoic acid (R03751, EC 3.1.1.17, 3.1.1.83). Catalysed by gluconolactonase: Mchl_0623; epsilon-lactone hydrolase: Mchl_1529, Mchl_4547.
* N-Succinyl-LL-2,6-diaminoheptanedioate <=> LL-2,6-Diaminoheptanedioate. N-Succinyl-LL-2,6-diaminoheptanedioate + H2O <=> Succinate + LL-2,6-Diaminoheptanedioate (R02734, EC 3.5.1.18). Catalysed by succinyl-diaminopimelate desuccinylase: Mchl_1915.
* LL-2,6-Diaminoheptanedioate <=> meso-2,6-Diaminoheptanedioate (R02735, EC 5.1.1.7). Catalysed by diaminopimelate epimerase: Mchl_2947.
* meso-2,6-Diaminoheptanedioate <=> L-Lysine. meso-2,6-Diaminoheptanedioate <=> L-Lysine + CO2 (R00451, EC 4.1.1.20). Catalysed by diaminopimelate decarboxylase: Mchl_2123, Mchl_3734.
* L-Fuculose 1-phosphate <=> (S)-Lactaldehyde + Glycerone phosphate. L-Fuculose 1-phosphate <=> Glycerone phosphate + (S)-Lactaldehyde (R02262, EC 4.1.2.17). Catalysed by L-fuculose-phosphate aldolase: Mchl_5239.
* (2E)-5-Methylhexa-2,4-dienoyl-CoA <=> 3-Hydroxy-5-methylhex-4-enoyl-CoA. (2E)-5-Methylhexa-2,4-dienoyl-CoA + H2O <=> 3-Hydroxy-5-methylhex-4-enoyl-CoA (R08093, EC 4.2.1.17). Catalysed by 3-hydroxyacyl-CoA dehydrogenase / enoyl-CoA hydratase / 3-hydroxybutyryl-CoA epimerase: Mchl_3565.
* 3-Hydroxy-5-methylhex-4-enoyl-CoA <=> 5-Methyl-3-oxo-4-hexenoyl-CoA. 3-Hydroxy-5-methylhex-4-enoyl-CoA + NAD+ <=> 5-Methyl-3-oxo-4-hexenoyl-CoA + NADH + H+ (R08094, EC 1.1.1.35). Catalysed by 3-hydroxyacyl-CoA dehydrogenase / enoyl-CoA hydratase / 3-hydroxybutyryl-CoA epimerase: Mchl_3565.
* 4-Hydroxyphenylglyoxylate <=> 4-Hydroxybenzaldehyde. 4-Hydroxyphenylglyoxylate <=> 4-Hydroxybenzaldehyde + CO2 (R02672, EC 4.1.1.7). Catalysed by benzoylformate decarboxylase: Mchl_2750.
* O-Phospho-L-serine <=> 3-Phosphonooxypyruvate. O-Phospho-L-serine + 2-Oxoglutarate <=> 3-Phosphonooxypyruvate + L-Glutamate (R04173, EC 2.6.1.52). Catalysed by phosphoserine aminotransferase: Mchl_0670, Mchl_5460.
* 2,3,4,5-Tetrahydrodipicolinate <=> (2S,4S)-4-Hydroxy-2,3,4,5-tetrahydrodipicolinate. 2,3,4,5-Tetrahydrodipicolinate + NAD+ + H2O <=> (2S,4S)-4-Hydroxy-2,3,4,5-tetrahydrodipicolinate + NADH + H+ (R04198, EC 1.17.1.8). Catalysed by 4-hydroxy-tetrahydrodipicolinate reductase: Mchl_2730.
* 2,3,4,5-Tetrahydrodipicolinate <=> (2S,4S)-4-Hydroxy-2,3,4,5-tetrahydrodipicolinate. 2,3,4,5-Tetrahydrodipicolinate + NADP+ + H2O <=> (2S,4S)-4-Hydroxy-2,3,4,5-tetrahydrodipicolinate + NADPH + H+ (R04199, EC 1.17.1.8). Catalysed by 4-hydroxy-tetrahydrodipicolinate reductase: Mchl_2730.
* Protoanemonin <=> cis-Acetylacrylate. Protoanemonin + H2O <=> cis-Acetylacrylate (R05510, EC 3.1.1.45). Catalysed by carboxymethylenebutenolidase: Mchl_2140.
* 2,3,4,5-Tetrahydrodipicolinate <=> N-Succinyl-2-L-amino-6-oxoheptanedioate. Succinyl-CoA + 2,3,4,5-Tetrahydrodipicolinate + H2O <=> CoA + N-Succinyl-2-L-amino-6-oxoheptanedioate (R04365, EC 2.3.1.117). Catalysed by 2,3,4,5-tetrahydropyridine-2,6-dicarboxylate N-succinyltransferase: Mchl_1853.
* N-Succinyl-LL-2,6-diaminoheptanedioate <=> N-Succinyl-2-L-amino-6-oxoheptanedioate. N-Succinyl-LL-2,6-diaminoheptanedioate + 2-Oxoglutarate <=> N-Succinyl-2-L-amino-6-oxoheptanedioate + L-Glutamate (R04475, EC 2.6.1.17). Catalysed by acetylornithine/N-succinyldiaminopimelate aminotransferase: Mchl_4442; N-succinyldiaminopimelate aminotransferase: Mchl_2740.
* cis-4-Carboxymethylenebut-2-en-4-olide <=> 2-Maleylacetate. cis-4-Carboxymethylenebut-2-en-4-olide + H2O <=> 2-Maleylacetate (R03893, EC 3.1.1.45). Catalysed by carboxymethylenebutenolidase: Mchl_2140.
* 3-Sulfocatechol <=> 2-Hydroxymuconate. 3-Sulfocatechol + Oxygen + H2O <=> 2-Hydroxymuconate + Sulfite (R07795, EC 1.13.11.2). Catalysed by catechol 2,3-dioxygenase: Mchl_4428.
* Ethanol <=> Acetaldehyde. Ethanol + 2 Ferricytochrome c <=> 2 Ferrocytochrome c + Acetaldehyde + 2 H+ (R05198, EC 1.1.2.8). Catalysed by alcohol dehydrogenase (cytochrome c): Mchl_1540.
* 2-Chloroethanol <=> Chloroacetaldehyde. 2-Chloroethanol + 2 Ferricytochrome c <=> Chloroacetaldehyde + 2 Ferrocytochrome c + 2 H+ (R05285, EC 1.1.2.8). Catalysed by alcohol dehydrogenase (cytochrome c): Mchl_1540.
* Chloroacetic acid <=> Glycolate. Chloroacetic acid + H2O <=> Glycolate + Hydrochloric acid (R05287, EC 3.8.1.2, 3.8.1.3). Catalysed by 2-haloacid dehalogenase: Mchl_3619; haloacetate dehalogenase: Mchl_4177.
* 2-Chloroethanol <=> Chloroacetaldehyde. 2-Chloroethanol + 2 Ferricytochrome cL <=> Chloroacetaldehyde + 2 Ferrocytochrome cL + 2 H+ (R09128, EC 1.1.2.7). Catalysed by methanol dehydrogenase (cytochrome c) subunit 1: Mchl_4518; methanol dehydrogenase (cytochrome c) subunit 2: Mchl_4515.
* 3-Vinylcatechol <=> 2-Hydroxy-6-oxoocta-2,4,7-trienoate. 3-Vinylcatechol + Oxygen <=> 2-Hydroxy-6-oxoocta-2,4,7-trienoate (R05404, EC 1.13.11.2). Catalysed by catechol 2,3-dioxygenase: Mchl_4428.
* Phenylpropanoate <=> cis-3-(Carboxy-ethyl)-3,5-cyclo-hexadiene-1,2-diol. Phenylpropanoate + Oxygen + NADH + H+ <=> cis-3-(Carboxy-ethyl)-3,5-cyclo-hexadiene-1,2-diol + NAD+ (R06782, EC 1.14.12.19). Catalysed by 3-phenylpropionate/trans-cinnamate dioxygenase ferredoxin reductase component: Mchl_0941.
* 4-Chlorocatechol <=> 5-Chloro-2-hydroxymuconic semialdehyde. 4-Chlorocatechol + Oxygen <=> 5-Chloro-2-hydroxymuconic semialdehyde (R05406, EC 1.13.11.2). Catalysed by catechol 2,3-dioxygenase: Mchl_4428.
* Lactoyl-CoA <=> (S)-Lactate. Lactoyl-CoA + Acetate <=> (S)-Lactate + Acetyl-CoA (R05508, EC 2.8.3.1). Catalysed by propionate CoA-transferase: Mchl_2345.
* cis-2-Chloro-4-carboxymethylenebut-2-en-1,4-olide <=> 2-Chloromaleylacetate. cis-2-Chloro-4-carboxymethylenebut-2-en-1,4-olide + H2O <=> 2-Chloromaleylacetate (R05511, EC 3.1.1.45). Catalysed by carboxymethylenebutenolidase: Mchl_2140.
* trans-4-Carboxymethylenebut-2-en-4-olide <=> 2-Maleylacetate. trans-4-Carboxymethylenebut-2-en-4-olide + H2O <=> 2-Maleylacetate (R06838, EC 3.1.1.45). Catalysed by carboxymethylenebutenolidase: Mchl_2140.
* 1-Carboxybiuret <=> Urea-1,3-dicarboxylate. 1-Carboxybiuret + H2O <=> Urea-1,3-dicarboxylate + Ammonia (R12333, EC 3.5.1.131). Catalysed by 1-carboxybiuret hydrolase: Mchl_2012.
* Urea-1-carboxylate <=> CO2. Urea-1-carboxylate + H2O <=> 2 CO2 + 2 Ammonia (R00005, EC 3.5.1.54). Catalysed by allophanate hydrolase: Mchl_1264, Mchl_4015.
* Biuret <=> Urea-1-carboxylate. Biuret + H2O <=> Urea-1-carboxylate + Ammonia (R05563, EC 3.5.1.84). Catalysed by biuret amidohydrolase: Mchl_2024.
* N-Cyclohexylformamide <=> Cyclohexyl isocyanide. N-Cyclohexylformamide <=> Cyclohexyl isocyanide + H2O (R05771, EC 4.2.1.103). Catalysed by cyclohexyl-isocyanide hydratase: Mchl_1313, Mchl_3642, Mchl_4844.
* (4S,7R)-4-Isopropenyl-7-methyl-2-oxo-oxepanone <=> (3S)-6-Hydroxy-3-isopropenyl-heptanoate. (4S,7R)-4-Isopropenyl-7-methyl-2-oxo-oxepanone + H2O <=> (3S)-6-Hydroxy-3-isopropenyl-heptanoate (R06392, EC 3.1.1.83). Catalysed by epsilon-lactone hydrolase: Mchl_1529, Mchl_4547.
* 2,5-Dichloro-carboxymethylenebut-2-en-4-olide <=> 2,5-Dichloro-4-oxohex-2-enedioate. 2,5-Dichloro-carboxymethylenebut-2-en-4-olide + H2O <=> 2,5-Dichloro-4-oxohex-2-enedioate (R06835, EC 3.1.1.45). Catalysed by carboxymethylenebutenolidase: Mchl_2140.
* 2-Phenylacetamide <=> Phenylacetic acid. 2-Phenylacetamide + H2O <=> Phenylacetic acid + Ammonia (R02540, EC 3.5.1.4). Catalysed by amidase: Mchl_1564, Mchl_3681.
* Phenylacetonitrile <=> Phenylacetic acid. Phenylacetonitrile + 2 H2O <=> Phenylacetic acid + Ammonia (R07855, EC 3.5.5.1). Catalysed by nitrilase: Mchl_1316, Mchl_5393.
* alpha-Oxo-benzeneacetic acid <=> Benzaldehyde. alpha-Oxo-benzeneacetic acid <=> Benzaldehyde + CO2 (R01764, EC 4.1.1.7). Catalysed by benzoylformate decarboxylase: Mchl_2750.
* Benzonitrile <=> Benzoate. Benzonitrile + 2 H2O <=> Benzoate + Ammonia (R05591, EC 3.5.5.1). Catalysed by nitrilase: Mchl_1316, Mchl_5393.
* Benzamide <=> Benzoate. Benzamide + H2O <=> Benzoate + Ammonia (R05590, EC 3.5.1.4). Catalysed by amidase: Mchl_1564, Mchl_3681.
* Trinitrotoluene <=> 4-Hydroxylamino-2,6-dinitrotoluene. Trinitrotoluene + 2 NADPH + 2 H+ <=> 4-Hydroxylamino-2,6-dinitrotoluene + 2 NADP+ + H2O (R08014, EC 1.-.-.-). Catalysed by N-ethylmaleimide reductase: Mchl_2323.
* Trinitrotoluene <=> 4-Hydroxylamino-2,6-dinitrotoluene. Trinitrotoluene + 2 NADH + 2 H+ <=> 4-Hydroxylamino-2,6-dinitrotoluene + 2 NAD+ + H2O (R08017, EC 1.-.-.-). Catalysed by N-ethylmaleimide reductase: Mchl_2323.
* Trinitrotoluene <=> 2-Hydroxylamino-4,6-dinitrotoluene. Trinitrotoluene + 2 NADH + 2 H+ <=> 2-Hydroxylamino-4,6-dinitrotoluene + 2 NAD+ + H2O (R08042, EC 1.-.-.-). Catalysed by N-ethylmaleimide reductase: Mchl_2323.
* Links (R)-(+)-Citronellal and Citronellate. (R)-(+)-Citronellal + NAD+ + H2O <=> Citronellate + NADH + H+ (R08087, EC 1.2.1.-). Catalysed by citronellol/citronellal dehydrogenase: Mchl_3904.
* Links (S)-(-)-Citronellal and Citronellate. (S)-(-)-Citronellal + NAD+ + H2O <=> Citronellate + NADH + H+ (R08096, EC 1.2.1.-). Catalysed by citronellol/citronellal dehydrogenase: Mchl_3904.
* 5-Fluoromuconolactone <=> 2-Maleylacetate. 5-Fluoromuconolactone + H2O <=> 2-Maleylacetate + Hydrofluoric acid (R08120, EC 3.1.1.45). Catalysed by carboxymethylenebutenolidase: Mchl_2140.
* 4-Fluoromuconolactone <=> 2-Maleylacetate. 4-Fluoromuconolactone + H2O <=> 2-Maleylacetate + Hydrofluoric acid (R08121, EC 3.1.1.45). Catalysed by carboxymethylenebutenolidase: Mchl_2140.
* Ethanol <=> Acetaldehyde. Ethanol + 2 Ferricytochrome cL <=> Acetaldehyde + 2 Ferrocytochrome cL + 2 H+ (R09127, EC 1.1.2.7). Catalysed by methanol dehydrogenase (cytochrome c) subunit 1: Mchl_4518; methanol dehydrogenase (cytochrome c) subunit 2: Mchl_4515.
* 2,3,5-Trichlorodienelactone <=> 2,3,5-Trichloromaleylacetate. 2,3,5-Trichlorodienelactone + H2O <=> 2,3,5-Trichloromaleylacetate (R09136, EC 3.1.1.45). Catalysed by carboxymethylenebutenolidase: Mchl_2140.
* 3-Chloro-2-methyldienelactone <=> 3-Chloro-2-methylmaleylacetate. 3-Chloro-2-methyldienelactone + H2O <=> 3-Chloro-2-methylmaleylacetate (R09220, EC 3.1.1.45). Catalysed by carboxymethylenebutenolidase: Mchl_2140.
* 2-Chloro-5-methyl-cis-dienelactone <=> 2-Chloro-5-methylmaleylacetate. 2-Chloro-5-methyl-cis-dienelactone + H2O <=> 2-Chloro-5-methylmaleylacetate (R09222, EC 3.1.1.45). Catalysed by carboxymethylenebutenolidase: Mchl_2140.
* 1D-chiro-Inositol <=> 1-Keto-D-chiro-inositol. 1D-chiro-Inositol + NAD+ <=> 1-Keto-D-chiro-inositol + NADH + H+ (R09951, EC 1.1.1.369). Catalysed by myo-inositol 2-dehydrogenase / D-chiro-inositol 1-dehydrogenase: Mchl_3978.
* Links beta-Citronellol and (R)-(+)-Citronellal. beta-Citronellol + NAD+ <=> (R)-(+)-Citronellal + NADH + H+ (R10125, EC 1.1.1.-). Catalysed by citronellol/citronellal dehydrogenase: Mchl_3904.
* Links (-)-Citronellol and (S)-(-)-Citronellal. (-)-Citronellol + NAD+ <=> (S)-(-)-Citronellal + NADH + H+ (R10126, EC 1.1.1.-). Catalysed by citronellol/citronellal dehydrogenase: Mchl_3904.
* Methanesulfonic acid <=> Sulfite. Methanesulfonic acid + Reduced FMN + Oxygen <=> FMN + Sulfite + H2O + Formaldehyde (R10206, EC 1.14.14.34, 1.14.14.5). Catalysed by FMN reductase: Mchl_3713; alkanesulfonate monooxygenase: Mchl_1331, Mchl_3667, Mchl_3717.
* Oxamate <=> Ammonia + Oxalate. Oxamate + H2O <=> Oxalate + Ammonia (R11617, EC 3.5.1.126). Catalysed by oxamate amidohydrolase: Mchl_1157, Mchl_5336.
* Guanidine <=> Carboxyguanidine. ATP + Guanidine + HCO3- <=> ADP + Orthophosphate + Carboxyguanidine (R13626, EC 6.3.4.26). Catalysed by urea/guanidine carboxylase: Mchl_4017.
* Carboxyguanidine <=> Urea-1-carboxylate. Carboxyguanidine + H2O <=> Urea-1-carboxylate + Ammonia (R13628, EC 3.5.1.140). Catalysed by carboxyguanidine deiminase: Mchl_4019; carboxyguanidine deiminase: Mchl_4018.
* Triuret <=> 1-Carboxybiuret. Triuret + H2O <=> 1-Carboxybiuret + Ammonia (R13636, EC 3.5.2.-). Catalysed by triuret hydrolase: Mchl_2014.

[Other genes on the map]
* Mchl_4930: ferredoxin [K04755]
* Mchl_4517: extracellular solute-binding protein family 3 [K16254]
* Mchl_4516: cytochrome c class I [K16255]
* Mchl_4512: MxaA protein, putative [K16256]
* Mchl_4511: von Willebrand factor type A [K16257]
* Mchl_4510: conserved hypothetical protein [K16258]
* Mchl_4509: von Willebrand factor type A [K16259]
* Mchl_4508: MxaD protein, putative [K16260]
* Mchl_3956: Alkanesulfonate monooxygenase [K17228; EC 1.14.14.35]

[Modules complete in this genome]
* Formaldehyde assimilation, serine pathway (M00346)
* Pentose phosphate pathway (Pentose phosphate cycle) (M00004)
* Pentose phosphate pathway, oxidative phase, glucose-6P => ribulose-5P (M00006)
* Pentose phosphate pathway, non-oxidative phase, fructose-6P => ribose-5P (M00007)
* Entner-Doudoroff pathway, glucose-6P => glyceraldehyde-3P + pyruvate (M00008)
* Assimilatory sulfate reduction, sulfate => H2S (M00176)
* Assimilatory nitrate reduction, nitrate => ammonia (M00531)
* Phosphate acetyltransferase-acetate kinase pathway, acetyl-CoA => acetate (M00579)
* CAM (Crassulacean acid metabolism), dark (M00168)
* CAM (Crassulacean acid metabolism), light (M00169)
